1897032.0 (lanl/friendlyNets): genome-scale metabolic model of Firmicutes bacterium CAG:24053_14
File 1897032.0.xml in the GitHub repository lanl/friendlyNets.

The model has 828 reactions, 837 metabolites and 461 genes. Metabolites by compartment: cytosol 757, extracellular space 80.
The model file names no subsystems; reactions are grouped by the subsystem or pathway that their identifiers have in BiGG, VMH, KEGG or MetaCyc, so a group may be only a fragment of its pathway.

Subsystems (reactions, genes):
- Reactions with no subsystem: 232, 145
- Transport: 93, 77
- Exchange and demand reactions: 83, 0
- Pyrimidine metabolism: 52, 23
- Purine metabolism: 43, 23
- Glycine, serine and threonine metabolism: 18, 17
- Porphyrin and chlorophyll metabolism: 15, 3
- Nicotinate and nicotinamide metabolism: 14, 9
- Lysine biosynthesis: 12, 10
- Alanine, aspartate and glutamate metabolism: 12, 20
- Terpenoid backbone biosynthesis: 11, 6
- Ubiquinone and other terpenoid-quinone biosynthesis: 11, 6
- Amino sugar and nucleotide sugar metabolism: 10, 9
- Citrate cycle (TCA cycle): 9, 15
- Phenylalanine, tyrosine and tryptophan biosynthesis: 9, 8
- Glycolysis / Gluconeogenesis: 9, 10
- Cysteine and methionine metabolism: 8, 15
- Arginine and proline metabolism: 8, 6
- Thiamine metabolism: 8, 6
- One carbon pool by folate: 8, 6
- Starch and sucrose metabolism: 7, 7
- Pentose phosphate pathway: 7, 10
- Galactose metabolism: 7, 4
- Peptidoglycan biosynthesis: 6, 5
- Fatty acid elongation: 6, 2
- Fructose and mannose metabolism: 5, 3
- Vitamin B6 metabolism: 5, 3
- Pantothenate and CoA biosynthesis: 5, 3
- molybdenum cofactor biosynthesis: 5, 9
- Pentose and glucuronate interconversions: 4, 2
- Methane metabolism: 4, 3
- Folate biosynthesis: 4, 3
- Biotin metabolism: 4, 1
- Propanoate metabolism: 4, 4
- Pyruvate metabolism: 4, 5
- Fatty Acid Degradation: 3, 3
- Glycerophospholipid metabolism: 3, 1
- Glyoxylate and dicarboxylate metabolism: 3, 6
- Fatty acid biosynthesis: 3, 4
- D-Glutamine and D-glutamate metabolism: 3, 3
- Valine, leucine and isoleucine degradation: 3, 3
- Sulfur metabolism: 3, 1
- Glycerolipid metabolism: 3, 4
- superpathway of chorismate metabolism: 3, 0
- ubiquinol-8 biosynthesis (eukaryotic): 3, 0
- glycine biosynthesis II: 3, 0
- Lysine degradation: 2, 1
- Taurine and hypotaurine metabolism: 2, 2
- Phenylalanine metabolism: 2, 7
- Histidine metabolism: 2, 1
- Riboflavin metabolism: 2, 1
- Carbon fixation in photosynthetic organisms: 2, 6
- Tryptophan metabolism: 2, 1
- ATP biosynthesis: 2, 3
- D-Alanine metabolism: 2, 5
- Butanoate metabolism: 2, 4
- long-chain fatty acid activation: 2, 3
- Lipopolysaccharide biosynthesis: 2, 2
- L-methionine biosynthesis I: 2, 0
- sulfide oxidation III (persulfide dioxygenase): 2, 0
- (aminomethyl)phosphonate degradation: 1, 1
- poly(ribitol phosphate) wall teichoic acid biosynthesis I (B. subtilis): 1, 1
- L-lysine biosynthesis I: 1, 2
- superpathway of phospholipid biosynthesis I (bacteria): 1, 1
- rubber biosynthesis: 1, 1
- Glutathione metabolism: 1, 2
- ophiobolin F biosynthesis: 1, 1
- enterobacterial common antigen biosynthesis: 1, 1
- Streptomycin biosynthesis: 1, 1
- Aminobenzoate degradation: 1, 1
- 9-decynoate biosynthesis: 1, 1
- sedoheptulose bisphosphate bypass: 1, 1
- thiamine diphosphate biosynthesis I (E. coli): 1, 1
- base-degraded thiamine salvage: 1, 1
- S-methyl-5'-thioadenosine degradation III: 1, 1
- bis(tungstenpterin) cofactor biosynthesis: 1, 2
- methylerythritol phosphate pathway I: 1, 1
- glycogen degradation I: 1, 1
- Nitrogen metabolism: 1, 0
- Valine, leucine and isoleucine biosynthesis: 1, 0
- L-lysine degradation VII: 1, 0
- pyridoxal 5'-phosphate biosynthesis II: 1, 0
- L-histidine degradation V: 1, 0
- L-cysteine degradation II: 1, 0
- sulfur oxidation II (Fe+3-dependent): 1, 0

Biomass reaction biomass: 0.00719528 Siroheme + 0.00719528 Calomide + 0.00719528 Mn2+ + 0.0251172 Phosphatidylglycerol dioctadecanoyl + 0.00719528 Sulfate + 0.00309563 Stearoyllipoteichoic acid (n=24), linked, glucose substituted + 0.00719528 Heme + 0.0251172 Stearoylcardiolipin (B. subtilis) + 0.00309563 tcam + 0.00719528 Ca2+ + 0.00309563 Stearoyllipoteichoic acid (n=24), linked, D-alanine substituted + 0.00719528 Cl- + 0.0116907 dGTP + 0.00719528 S-Adenosyl-L-methionine + 0.409331 Glycine + 0.176189 L-Phenylalanine + RNA transcription + Protein biosynthesis + 0.161028 L-Proline + 0.00719528 Tetrahydrofolate + 0.00719528 FAD + 0.0544956 L-Tryptophan + 0.0151845 TTP + 0.0424026 GTP + 0.00309563 glycerol teichoic acid (n=45), linked, unsubstituted + 0.11104 L-Tyrosine + 0.186842 L-Threonine + 0.00309563 Stearoyllipoteichoic acid (n=24), linked, unsubstituted + 0.267561 L-Alanine + 0.0261242 CTP + 0.261005 L-Glutamine + 0.0251172 phosphatidylethanolamine dioctadecanoyl + 41.2914 ATP + 0.00719528 NADP + 0.056954 L-Cysteine + 0.00719528 Fe2+ + 0.00719528 BIOT + 0.193398 L-Arginine + 0.00719528 Putrescine + 0.34746 L-Leucine + 0.00719528 UDP-N-acetylglucosamine + 0.00719528 CoA + 0.00719528 ACP + 0.00719528 Spermidine + 0.00309563 Stearoyllipoteichoic acid (n=24), linked, N-acetyl-D-glucosamine + 0.148326 L-Aspartate + 0.00719528 TPP + 0.00309563 glycerol teichoic acid (n=45), linked, D-ala substituted + 0.00719528 Mg + 0.00309563 Bactoprenyl diphosphate + 0.00719528 NAD + DNA replication + 0.261005 L-Glutamate + 0.00309563 Peptidoglycan polymer (n subunits) + 0.0151845 dATP + 0.00719528 FMN + 0.00719528 K+ + 0.216753 L-Serine + 0.00719528 GSH + 0.00719528 Zn2+ + 0.00719528 Menaquinone 8 + 0.307716 L-Valine + 0.148326 L-Asparagine + 41.257 H+ + 0.0819482 L-Histidine + 0.113498 L-Methionine + 0.0116907 dCTP + 0.00719528 Riboflavin + 0.270429 L-Isoleucine + 0.0282247 UTP + 0.00719528 5-Methyltetrahydrofolate + 0.00719528 fe3 + 0.323695 L-Lysine + 0.00719528 10-Formyltetrahydrofolate + 0.00309563 glycerol teichoic acid (n=45), linked, glucose substituted + 0.00719528 Ubiquinone-8 + 0.00719528 Co2+ + 0.00719528 Cu2+ + 0.00719528 Pyridoxal phosphate + 0.00719528 2-Demethylmenaquinone 8 => 0.00719528 Cobinamide + 0.00719528 apo-ACP + 0.00719528 Dimethylbenzimidazole + Biomass + 41.2498 Phosphate + 41.257 ADP + 0.0123825 Peptidoglycan polymer (n-1 subunits) + 45.354 H2O + 0.184897 PPi